One subsystem of AGORA2 Streptococcus mutans TCI 268, a genome-scale metabolic model of Streptococcus mutans TCI 268, version 2.01: 18 reactions.

1. Chorismate pyruvate lyase, EC 4.1.3.40
   chorismate => 4-hydroxybenzoate + Pyruvate  (cytosol)
   MetaNetX MNXR1161

2. Hydroxybenzoate octaprenyltransferase, EC 2.5.1.39
   4-hydroxybenzoate + all-trans-Octaprenyl diphosphate => 3-Octaprenyl-4-hydroxybenzoate + Diphosphate  (cytosol)
   MetaNetX MNXR55621

3. Octaprenyl-hydroxybenzoate decarboxylase, EC 4.1.1.-
   3-Octaprenyl-4-hydroxybenzoate + H+ => 2-Octaprenylphenol + CO2  (cytosol)
   MetaNetX MNXR3978

4. 2-Octaprenylphenol hydroxylase (anaerobic)
   2-Octaprenylphenol + 2 ATP + 3 H2O + NAD+ => 2-Octaprenyl-6-hydroxyphenol + 2 ADP + 3 H+ + NADH + 2 phosphate  (cytosol)
   MetaNetX MNXR3981

5. 2-octaprenyl-6-hydroxyphenol methylase, EC 2.1.1.222, 2.1.1.64
   2-Octaprenyl-6-hydroxyphenol + S-Adenosyl-L-methionine => 2-Octaprenyl-6-methoxyphenol + S-Adenosyl-L-homocysteine + H+  (cytosol)
   MetaNetX MNXR3953

6. 2-octaprenyl-6-methoxyphenol hydroxylase (anaerobic), EC 1.14.13.-
   2-Octaprenyl-6-methoxyphenol + 2 ATP + 3 H2O + NAD+ => 2-Octaprenyl-6-methoxy-1,4-benzoquinol + 2 ADP + 3 H+ + NADH + 2 phosphate  (cytosol)

7. 2-Octaprenyl-6-methoxy-benzoquinol methylase, EC 2.1.1.201
   2-Octaprenyl-6-methoxy-1,4-benzoquinol + S-Adenosyl-L-methionine => 2-Octaprenyl-3-methyl-6-methoxy- 1,4-benzoquinol + S-Adenosyl-L-homocysteine + H+  (cytosol)
   MetaNetX MNXR69584

8. 2-Octaprenyl-3-methyl-6-methoxy-1,4-benzoquinol hydroxylase (anaerobic), EC 1.14.13.-
   2-Octaprenyl-3-methyl-6-methoxy- 1,4-benzoquinol + 2 ATP + 3 H2O + NAD+ => 2-Octaprenyl-3-methyl-5-hydroxy-6-methoxy-1,4-benzoquinol + 2 ADP + 3 H+ + NADH + 2 phosphate  (cytosol)
   MetaNetX MNXR69587

9. 3-Dimethylubiquinonol 3-methyltransferase, EC 2.1.1.64
   2-Octaprenyl-3-methyl-5-hydroxy-6-methoxy-1,4-benzoquinol + S-Adenosyl-L-methionine => S-Adenosyl-L-homocysteine + H+ + Ubiquinol-8  (cytosol)
   MetaNetX MNXR1632

10. S-adenosylmethione:2-demthylmenaquinone methyltransferase (menaquinone 7), reversed, EC 2.1.1.163
   S-Adenosyl-L-homocysteine + H+ + Menaquinone 7 => 2-Demethylmenaquinone 7 + S-Adenosyl-L-methionine  (cytosol)
   MetaNetX MNXR81103

11. 1,4-dihydroxy-2-naphthoate polyprenyltransferase, EC 2.5.1.74
   2-Demethylmenaquinone 7 + CO2 + NADH + Diphosphate => 1,4-Dihydroxy-2-naphthoate + all-trans-Heptaprenyl diphosphate + NAD+  (cytosol)
   MetaNetX MNXR79883

12. 1,4-dihydroxy-2-naphthoate octaprenyltransferase, EC 2.5.1.74
   1,4-Dihydroxy-2-naphthoate + H+ + all-trans-Octaprenyl diphosphate => 2-Demethylmenaquinol 8 + CO2 + Diphosphate  (cytosol)
   MetaNetX MNXR55224

13. S-adenosylmethione:2-demthylmenaquinone methyltransferase (menaquinone 8)
   2-Demethylmenaquinone 8 + S-Adenosyl-L-methionine => S-Adenosyl-L-homocysteine + H+ + Menaquinone 8  (cytosol)

14. 2 succinyl 6 hydroxy 2 4 cyclohexadiene 1 carboxylate synthase, EC 4.2.99.20, 2.2.1.9
   2-Oxoglutarate + H+ + Isochorismate <=> 2-Succinyl-6-hydroxy-2,4-cyclohexadiene-1-carboxylate + CO2 + Pyruvate  (cytosol)
   MetaNetX MNXR27537

15. O-succinylbenzoate-CoA synthase, EC 4.2.1.-
   2-Succinyl-6-hydroxy-2,4-cyclohexadiene-1-carboxylate => H2O + o-Succinylbenzoate  (cytosol)
   MetaNetX MNXR4945

16. o-succinylbenzoate-CoA ligase, EC 6.2.1.26
   ATP + CoA + o-Succinylbenzoate => AMP + Diphosphate + O-Succinylbenzoyl-CoA  (cytosol)
   MetaNetX MNXR4944

17. naphthoate synthase, EC 4.1.3.36
   O-Succinylbenzoyl-CoA => CoA + 1,4-Dihydroxy-2-naphthoate  (cytosol)
   MetaNetX MNXR3857

18. isochorismate synthase, EC 5.4.99.6
   chorismate <=> Isochorismate  (cytosol)
   MetaNetX MNXR3070

Subsystem: Ubiquinone and other terpenoid-quinone biosynthesis